One subsystem of Path2Models BMID000000142354, a genome-scale metabolic model of Bacillus thuringiensis Bt407: 16 reactions and 18 genes.
The model assigns no subsystems; reactions are grouped by the KEGG pathway of their KEGG reaction, so a group may be only a fragment of its pathway. Arrows are two-way because the pipeline did not curate directions.

- H(+) + H2O + 4-Imidazolone-5-propanoate ⇌ H(+) + N-formimidoyl-L-glutamate(1-) in the intracellular. 4-imidazolone-5-propanoate amidohydrolase (EC 3.5.2.7), encoded by BTB_c37270.
- H2O + N-formimidoyl-L-glutamate(1-) ⇌ formamide + L-glutamate in the intracellular. N-Formimino-L-glutamate formiminohydrolase (EC 3.5.3.8), encoded by BTB_c37260.
- 3-(imidazol-4-yl)-2-oxopropyl phosphate(2-) + L-glutamate ⇌ L-histidinol phosphate(1-) + 2-oxoglutarate in the intracellular. 5-Amino-2-oxopentanoate:2-oxoglutarate aminotransferase (EC 2.6.1.9), encoded by BTB_c15590 or BTB_c30700.
- L-histidinol(1+) + phosphate ⇌ L-histidinol phosphate(1-) + H2O in the intracellular. L-Histidinol-phosphate phosphohydrolase (EC 3.1.3.15), encoded by BTB_c14550.
- H(+) + D-erythro-1-(imidazol-4-yl)glycerol 3-phosphate(2-) + 5-amino-1-(5-phospho-D-ribosyl)imidazole-4-carboxamide(2-) + L-glutamate ⇌ 5-[(5-phospho-1-deoxy-D-ribulos-1-ylimino)methylamino]-1-(5-phospho-D-ribosyl)imidazole-4-carboxamide + L-glutamine zwitterion in the intracellular. R04558 (EC 2.4.2.-, 4.1.3.-), encoded by BTB_c14520 or BTB_c14500.
- 1-(5-phospho-D-ribosyl)-5-[(5-phospho-D-ribosylamino)methylideneamino]imidazole-4-carboxamide(4-) ⇌ 5-[(5-phospho-1-deoxy-D-ribulos-1-ylimino)methylamino]-1-(5-phospho-D-ribosyl)imidazole-4-carboxamide in the intracellular. N-(5'-Phospho-D-ribosylformimino)-5-amino-1- (5''-phospho-D-ribosyl)-4-imidazolecarboxamide ketol-isomerase (EC 5.3.1.16), encoded by BTB_c14510.
- L-glutamate + 5-formimidoyltetrahydrofolate(2-) ⇌ N-formimidoyl-L-glutamate(1-) + (6S)-5,6,7,8-tetrahydrofolate in the intracellular. 5-Formiminotetrahydrofolate:L-glutamate N-formiminotransferase (EC 2.1.2.5, 4.3.1.4), encoded by BTB_c37260.
- H(+) + 4-Imidazolone-5-propanoate ⇌ H(+) + H2O + trans-urocanate in the intracellular. 4,5-Dihydro-4-oxo-5-imidazolepropanoate hydro-lyase (EC 4.2.1.49), encoded by BTB_c37280.
- NH4(+) + trans-urocanate ⇌ L-histidine zwitterion in the intracellular. L-histidine ammonia-lyase (urocanate-forming) (EC 4.3.1.3), encoded by BTB_c37290.
- H2O + L-histidinal + NAD(+) ⇌ 2 H(+) + NADH(2-) + L-histidine zwitterion in the intracellular. L-histidinal:NAD+ oxidoreductase (EC 1.1.1.23), encoded by BTB_c14480.
- H(+) + NADH(2-) + L-histidinal ⇌ L-histidinol(1+) + NAD(+) in the intracellular. L-Histidinol:NAD+ oxidoreductase (EC 1.1.1.23), encoded by BTB_c14480.
- H2O + N(tele)-methylhistaminium + dioxygen ⇌ NH4(+) + hydrogen peroxide + 1-methylimidazole-4-acetaldehyde in the intracellular. N-Methylhistamine:oxygen oxidoreductase (deaminating) (copper-containing) (EC 1.4.3.4), encoded by BTB_c19930 or BTB_c20850.
- ATP + 5-phosphoribosyl diphosphate ⇌ diphosphate(3-) + 1-(5-phospho-D-ribosyl)-ATP in the intracellular. 1-(5-phospho-D-ribosyl)-ATP:diphosphate phospho-alpha-D-ribosyl-transferase (EC 2.4.2.17), encoded by BTB_c14460 or BTB_c14470.
- H(+) + diphosphate(3-) + 1-(5-phosphoribosyl)-5'-AMP ⇌ 1-(5-phospho-D-ribosyl)-ATP + H2O in the intracellular. Phosphoribosyl-ATP pyrophosphohydrolase (EC 3.6.1.31), encoded by BTB_c14540.
- 3-(imidazol-4-yl)-2-oxopropyl phosphate(2-) + H2O ⇌ D-erythro-1-(imidazol-4-yl)glycerol 3-phosphate(2-) in the intracellular. D-erythro-1-(Imidazol-4-yl)glycerol 3-phosphate hydro-lyase (EC 4.2.1.19), encoded by BTB_c14490.
- 1-(5-phospho-D-ribosyl)-5-[(5-phospho-D-ribosylamino)methylideneamino]imidazole-4-carboxamide(4-) ⇌ 1-(5-phosphoribosyl)-5'-AMP + H2O in the intracellular. 1-(5-phospho-D-ribosyl)-AMP 1,6-hydrolase (EC 3.5.4.19), encoded by BTB_c14530.

Genes: BTB_c37260, BTB_c37270, BTB_c37280, BTB_c37290, BTB_c19930, BTB_c20850, BTB_c14460, BTB_c14470, BTB_c14480, BTB_c14550, BTB_c15590, BTB_c30700, BTB_c14490, BTB_c14510, BTB_c14530, BTB_c14540, BTB_c14520, BTB_c14500

Subsystem: Histidine metabolism